# Phosphatidylcholine Biosynthesis PC(18:4(6Z,9Z,12Z,15Z)/24:0) (SMP0087023, PW088042)

Organism: Rattus norvegicus
Category: Metabolite Pathway / Metabolic
Propagated by homology from PW015432

## Summary
Phosphatidylcholines (PC) are a class of phospholipids that incorporate a phosphocholine headgroup into a diacylglycerol backbone. They are the most abundant phospholipid in eukaryotic cell membranes and has both structural and signalling roles. In eukaryotes, there exist two phosphatidylcholine biosynthesis pathways: the Kennedy pathway and the methylation pathway. The Kennedy pathway begins with the direct phosphorylation of free choline into phosphocholine followed by conversion into CDP-choline and subsequently phosphatidylcholine. It is the major synthesis route in animals. The methylation pathway involves the 3 successive methylations of phosphatidylethanolamine to form phosphatidylcholine. The first reaction of the Kennedy pathway involves the cytosol-localized enzyme choline/ethanolamine kinase catalyzing the conversion of choline into phosphocholine. Second, choline-phosphate cytidylyltransferase, localized to the endoplasmic reticulum membrane, catalyzes the conversion of phosphocholine to CDP-choline. Last, choline/ethanolaminephosphotransferase catalyzes phosphatidylcholine biosynthesis from CDP-choline. It requires either magnesium or manganese ions as cofactors. A parallel Kennedy pathway forms phosphatidylethanolamine from ethanolamine - the only difference being a different enzyme, ethanolamine-phosphate cytidylyltransferase, catalyzing the second step. Phosphatidylethanolamine is also synthesized from phosphatidylserine in the mitochondrial membrane by phosphatidylserine decarboxylase. Phosphatidylethanolamine funnels into the methylation pathway in which phosphatidylethanolamine N-methyltransferase (PEMT) then catalyzes three sequential N-methylation steps to convert phosphatidylethanolamine to phosphatidylcholine. PEMT uses S-adenosyl-L-methionine as a methyl donor.

## Reactions
1. PS(18:4(6Z,9Z,12Z,15Z)/24:0) => PE(18:4(6Z,9Z,12Z,15Z)/24:0) + Carbon dioxide; catalyst: Phosphatidylserine decarboxylase proenzyme, mitochondrial (Pisd)
2. Transport: PE(18:4(6Z,9Z,12Z,15Z)/24:0) [Endoplasmic Reticulum Membrane] => PE(18:4(6Z,9Z,12Z,15Z)/24:0) [Mitochondrial membrane]
3. Transport: PE(18:4(6Z,9Z,12Z,15Z)/24:0) [Mitochondrial Inner Membrane] => PE(18:4(6Z,9Z,12Z,15Z)/24:0) [Mitochondrial membrane]
4. PE(18:4(6Z,9Z,12Z,15Z)/24:0) + S-Adenosylmethionine => S-Adenosylhomocysteine + PE-NMe(18:4(6Z,9Z,12Z,15Z)/24:0); catalyst: Phosphatidylethanolamine N-methyltransferase (Pemt)
5. PE-NMe(18:4(6Z,9Z,12Z,15Z)/24:0) + S-Adenosylmethionine => PE-NMe2(18:4(6Z,9Z,12Z,15Z)/24:0) + S-Adenosylhomocysteine; catalyst: Phosphatidylethanolamine N-methyltransferase (Pemt); EC 2.1.1.71
6. PE-NMe2(18:4(6Z,9Z,12Z,15Z)/24:0) + S-Adenosylmethionine => S-Adenosylhomocysteine + PC(18:4(6Z,9Z,12Z,15Z)/24:0); catalyst: Phosphatidylethanolamine N-methyltransferase (Pemt); EC 2.1.1.71
7. Transport: PC(18:4(6Z,9Z,12Z,15Z)/24:0) [Endoplasmic Reticulum Membrane] => PC(18:4(6Z,9Z,12Z,15Z)/24:0) [Mitochondrial membrane]
8. Ethanolamine + Adenosine triphosphate => Adenosine diphosphate + Hydrogen Ion + O-Phosphoethanolamine; catalyst: Choline/ethanolamine kinase (Chka); EC 2.7.1.82
9. Cytidine triphosphate + O-Phosphoethanolamine => CDP-Ethanolamine + Pyrophosphate; catalyst: Ethanolamine-phosphate cytidylyltransferase (Pcyt2); EC 2.7.7.14
10. CDP-Ethanolamine + DG(18:4(6Z,9Z,12Z,15Z)/24:0/0:0) => Cytidine monophosphate + PE(18:4(6Z,9Z,12Z,15Z)/24:0); catalyst: Cholinephosphotransferase 1 (Chpt1)
11. Choline + Adenosine triphosphate => Adenosine diphosphate + Phosphorylcholine; catalyst: Choline/ethanolamine kinase (Chka)
12. Cytidine triphosphate + Phosphorylcholine => CDP-Choline + Pyrophosphate; catalyst: Choline-phosphate cytidylyltransferase (Pcyt1a); EC 2.7.7.15
13. CDP-Choline + DG(18:4(6Z,9Z,12Z,15Z)/24:0/0:0) => Cytidine monophosphate + Hydrogen Ion + PC(18:4(6Z,9Z,12Z,15Z)/24:0); catalyst: Cholinephosphotransferase 1 (Chpt1)

## Proteins
Phosphatidylethanolamine N-methyltransferase (Pemt, Q08388); Phosphatidylserine decarboxylase proenzyme, mitochondrial (Pisd, D3ZAW2); Choline-phosphate cytidylyltransferase A (Pcyt1a, P19836); Ethanolamine-phosphate cytidylyltransferase (Pcyt2, O88637); Choline kinase alpha (Chka, Q01134); Cholinephosphotransferase 1 (Chpt1, Q66H21)

## Metabolites
Adenosine diphosphate; Adenosine triphosphate; CDP-Choline; CDP-Ethanolamine; Carbon dioxide; Choline; Cytidine monophosphate; Cytidine triphosphate; DG(18:4(6Z,9Z,12Z,15Z)/24:0/0:0); Ethanolamine; Hydrogen Ion; O-Phosphoethanolamine; PC(18:4(6Z,9Z,12Z,15Z)/24:0); PE(18:4(6Z,9Z,12Z,15Z)/24:0); PE-NMe(18:4(6Z,9Z,12Z,15Z)/24:0); PE-NMe2(18:4(6Z,9Z,12Z,15Z)/24:0); PS(18:4(6Z,9Z,12Z,15Z)/24:0); Phosphorylcholine; Pyrophosphate; S-Adenosylhomocysteine; S-Adenosylmethionine

## References
PMID 10493918, PMID 15489334, PMID 22673903, PMID 2166941, PMID 8381041